Pathway: Metabolic pathways - Brucella canis SVA13 (part 8 of 8)
KEGG pathway bcas01100
Organism: Brucella canis SVA13 (Prokaryotes > Bacteria > Alphaproteobacteria > Brucella)
Genes are placed on KEGG's reference pathway by orthology. The organism may not use every step.

Further reactions
1,2-Diacyl-sn-glycerol <=> Phosphatidate. ATP + 1,2-Diacyl-sn-glycerol <=> ADP + Phosphatidate (R02240, EC 2.7.1.107). Catalysed by diacylglycerol kinase (ATP): DA85_04835.
N-Acetyl-D-glucosamine 6-phosphate <=> D-Glucosamine 6-phosphate. N-Acetyl-D-glucosamine 6-phosphate + H2O <=> D-Glucosamine 6-phosphate + Acetate (R02059, EC 3.5.1.25). Catalysed by N-acetylglucosamine-6-phosphate deacetylase: DA85_14835.
N-Acetyl-D-glucosamine 6-phosphate <=> N-Acetyl-D-mannosamine 6-phosphate (R02087, EC 5.1.3.9). Catalysed by N-acetylmannosamine-6-phosphate 2-epimerase / N-acetylmannosamine kinase: DA85_12450.
Taurocholate <=> Cholic acid. Taurocholate + H2O <=> Cholic acid + Taurine (R02797, EC 3.5.1.24). Catalysed by choloylglycine hydrolase: DA85_07030.
Glycocholate <=> Cholic acid. Glycocholate + H2O <=> Cholic acid + Glycine (R05835, EC 3.5.1.24). Catalysed by choloylglycine hydrolase: DA85_07030.
CDP-diacylglycerol <=> Phosphatidylglycerophosphate. CDP-diacylglycerol + sn-Glycerol 3-phosphate <=> CMP + Phosphatidylglycerophosphate (R01801, EC 2.7.8.5). Catalysed by CDP-diacylglycerol---glycerol-3-phosphate 3-phosphatidyltransferase: DA85_03310.
Cardiolipin <=> Phosphatidylglycerol. 2 Phosphatidylglycerol <=> Cardiolipin + Glycerol (R07390, EC 2.7.8.-). Catalysed by cardiolipin synthase A/B: DA85_15575.
D-Glucose 6-phosphate <=> D-Glucose. ATP + D-Glucose <=> ADP + D-Glucose 6-phosphate (R00299, EC 2.7.1.2). Catalysed by glucokinase: DA85_15515.
D-Glucose 6-phosphate <=> D-Fructose 6-phosphate (R00771, EC 5.3.1.9). Catalysed by glucose-6-phosphate isomerase: DA85_01405.
D-Ornithine <=> 5-Amino-2-oxopentanoic acid. D-Ornithine + 2-Oxo acid <=> 5-Amino-2-oxopentanoic acid + D-Amino acid (R02459, EC 2.6.1.21). Catalysed by D-alanine transaminase: DA85_14955.
Cys-Gly <=> Glycine + L-Cysteine. Cys-Gly + H2O <=> L-Cysteine + Glycine (R00899, EC 3.4.11.1, 3.4.11.2). Catalysed by leucyl aminopeptidase: DA85_03265, DA85_10485; aminopeptidase N: pepN (DA85_02930).
Glutathione <=> R-S-Glutathione. RX + Glutathione <=> Halide + R-S-Glutathione (R03522, EC 2.5.1.18). Catalysed by glutathione S-transferase: DA85_03330, DA85_04530, DA85_07155, DA85_15285, DA85_15490.
R-S-Cysteinylglycine <=> S-Substituted L-cysteine. R-S-Cysteinylglycine + H2O <=> S-Substituted L-cysteine + Glycine (R04951, EC 3.4.11.1, 3.4.11.2). Catalysed by leucyl aminopeptidase: DA85_03265, DA85_10485; aminopeptidase N: pepN.
Glutathione disulfide <=> Glutathione. 2 Glutathione + NADP+ <=> Glutathione disulfide + NADPH + H+ (R00115, EC 1.8.1.7). Catalysed by glutathione reductase (NADPH): DA85_04825.
Glutathione <=> 5-Oxoproline + Cys-Gly. Glutathione <=> Cys-Gly + 5-Oxoproline (R11861, EC 4.3.2.7). Catalysed by glutathione-specific gamma-glutamylcyclotransferase: DA85_09560.
Glutathione disulfide <=> Glutathione. 2 Glutathione + ROOH <=> Glutathione disulfide + H2O + ROH (R12578, EC 1.11.1.27). Catalysed by glutaredoxin/glutathione-dependent peroxiredoxin: DA85_02285.
L-Fuculose 1-phosphate <=> Glycerone phosphate. L-Fuculose 1-phosphate <=> Glycerone phosphate + (S)-Lactaldehyde (R02262, EC 4.1.2.17). Catalysed by L-fuculose-phosphate aldolase: DA85_15810.
Nitroalkane <=> Nitrite. Ethylnitronate + Oxygen + Reduced FMN <=> Acetaldehyde + Nitrite + FMN + H2O (R00025, EC 1.13.12.16). Catalysed by nitronate monooxygenase: DA85_14450.
Peptide <=> L-Proline. Peptide + H2O <=> L-Proline + Peptide (R00135, EC 3.4.11.5). Catalysed by proline iminopeptidase: DA85_01545.
4-Hydroxy-2-oxoglutarate <=> Glyoxylate. 4-Hydroxy-2-oxoglutarate <=> Pyruvate + Glyoxylate (R00470, EC 4.1.3.42). Catalysed by 2-dehydro-3-deoxyphosphogluconate aldolase / (4S)-4-hydroxy-2-oxoglutarate aldolase: DA85_10925.
L-Asparagine <=> L-Aspartate. L-Asparagine + H2O <=> L-Aspartate + Ammonia (R00485, EC 3.5.1.1). Catalysed by L-asparaginase: DA85_09405, DA85_09415.
ITP <=> IMP. ITP + H2O <=> IMP + Diphosphate (R00720, EC 3.6.1.66). Catalysed by XTP/dITP diphosphohydrolase: DA85_00850; nucleoside triphosphate diphosphatase: DA85_05090.
ITP <=> IDP. ATP + IDP <=> ADP + ITP (R00722, EC 2.7.4.6). Catalysed by nucleoside-diphosphate kinase: ndk.
Ethanol <=> Acetaldehyde. Ethanol + NAD+ <=> Acetaldehyde + NADH + H+ (R00754, EC 1.1.1.1). Catalysed by alcohol dehydrogenase: DA85_04050, DA85_13980; S-(hydroxymethyl)glutathione dehydrogenase / alcohol dehydrogenase: DA85_00635; alcohol dehydrogenase, propanol-preferring: DA85_00985, DA85_05065.
D-Ribose <=> D-Ribose 5-phosphate. ATP + D-Ribose <=> ADP + D-Ribose 5-phosphate (R01051, EC 2.7.1.15). Catalysed by ribokinase: DA85_10535.
O-Acetyl-L-homoserine <=> L-Homocysteine. O-Acetyl-L-homoserine + Hydrogen sulfide <=> L-Homocysteine + Acetate (R01287, EC 2.5.1.49). Catalysed by O-acetylhomoserine (thiol)-lyase: DA85_03770.
Acyl-[acyl-carrier protein] <=> trans-2,3-Dehydroacyl-[acyl-carrier protein]. Acyl-[acyl-carrier protein] + NADP+ <=> trans-2,3-Dehydroacyl-[acyl-carrier protein] + NADPH + H+ (R01404, EC 1.3.1.10). Catalysed by enoyl-[acyl-carrier protein] reductase I: DA85_02005, DA85_10435.
D-Xylose <=> D-Xylulose (R01432, EC 5.3.1.5). Catalysed by xylose isomerase: DA85_02595.
Cob(I)alamin <=> Cobamide coenzyme. ATP + Cob(I)alamin <=> Triphosphate + Cobamide coenzyme (R01492, EC 2.5.1.17). Catalysed by cob(I)alamin adenosyltransferase: DA85_09485; cob(I)alamin adenosyltransferase: DA85_06265.
Deoxycytidine <=> dCMP. dCMP + H2O <=> Deoxycytidine + Orthophosphate (R01664, EC 3.1.3.5, 3.1.3.89). Catalysed by 5'/3'-nucleotidase: DA85_04215; 5'-nucleotidase: DA85_03160.
Pyridoxal <=> Pyridoxamine. Pyridoxamine + H2O + Oxygen <=> Pyridoxal + Ammonia + Hydrogen peroxide (R01710, EC 1.4.3.5). Catalysed by pyridoxamine 5'-phosphate oxidase: DA85_01990.
Pyridoxal <=> Pyridoxine. Pyridoxine + Oxygen <=> Pyridoxal + Hydrogen peroxide (R01711, EC 1.4.3.5). Catalysed by pyridoxamine 5'-phosphate oxidase: DA85_01990.
(R)-S-Lactoylglutathione <=> (R)-Lactate. (R)-S-Lactoylglutathione + H2O <=> Glutathione + (R)-Lactate (R01736, EC 3.1.2.6). Catalysed by hydroxyacylglutathione hydrolase: DA85_07270, DA85_09285.
O-Acetyl-L-homoserine <=> L-Homoserine. Acetyl-CoA + L-Homoserine <=> CoA + O-Acetyl-L-homoserine (R01776, EC 2.3.1.31). Catalysed by homoserine O-succinyltransferase/O-acetyltransferase: DA85_12815.
D-Glucosamine <=> D-Glucosamine 6-phosphate. ATP + D-Glucosamine <=> ADP + D-Glucosamine 6-phosphate (R01961, EC 2.7.1.8). Catalysed by glucosamine kinase: DA85_12940, DA85_15880.
O-Acetyl-L-homoserine <=> L-Homocysteine. O-Acetyl-L-homoserine + Thiosulfate + Thioredoxin + H+ <=> L-Homocysteine + Sulfite + Thioredoxin disulfide + Acetate (R02026). Catalysed by O-acetylhomoserine (thiol)-lyase: DA85_03770.
Imidazole-4-acetaldehyde <=> Imidazole-4-acetate. Imidazole-4-acetaldehyde + NAD+ + H2O <=> Imidazole-4-acetate + NADH + H+ (R04065, EC 1.2.1.3). Catalysed by aldehyde dehydrogenase (NAD+): DA85_13700, DA85_15350.
Mannitol <=> D-Mannitol 1-phosphate. D-Mannitol 1-phosphate + H2O <=> Mannitol + Orthophosphate (R02167, EC 3.1.3.22). Catalysed by mannitol-1-/sugar-/sorbitol-6-phosphatase: DA85_04095.
Nicotinamide-beta-riboside <=> Nicotinamide D-ribonucleotide. Nicotinamide D-ribonucleotide + H2O <=> Nicotinamide-beta-riboside + Orthophosphate (R02323, EC 3.1.3.5). Catalysed by 5'/3'-nucleotidase: DA85_04215.
Nicotinamide D-ribonucleotide <=> NAD+. NAD+ + H2O <=> AMP + Nicotinamide D-ribonucleotide (R00103, EC 3.6.1.22, 3.6.1.9). Catalysed by NAD+ diphosphatase: DA85_00180; nucleoside triphosphate diphosphatase: DA85_05090.
Nicotinamide D-ribonucleotide <=> NAD+. ATP + Nicotinamide D-ribonucleotide <=> Diphosphate + NAD+ (R00137, EC 2.7.7.18). Catalysed by nicotinate-nucleotide adenylyltransferase: DA85_08830.
Nicotinamide D-ribonucleotide <=> Nicotinate D-ribonucleotide. Nicotinamide D-ribonucleotide + H2O <=> Nicotinate D-ribonucleotide + Ammonia (R02322, EC 3.5.1.42). Catalysed by nicotinamide-nucleotide amidase: DA85_05365.
Deoxyuridine <=> dUMP. dUMP + H2O <=> Deoxyuridine + Orthophosphate (R02102, EC 3.1.3.5, 3.1.3.89). Catalysed by 5'/3'-nucleotidase: DA85_04215; 5'-nucleotidase: DA85_03160.
(R)-Lactaldehyde <=> Methylglyoxal. (R)-Lactaldehyde + NAD+ <=> Methylglyoxal + NADH + H+ (R02527, EC 1.1.1.79). Catalysed by glyoxylate/hydroxypyruvate reductase: DA85_00025.
(R)-S-Lactoylglutathione <=> Methylglyoxal. (R)-S-Lactoylglutathione <=> Glutathione + Methylglyoxal (R02530, EC 4.4.1.5). Catalysed by lactoylglutathione lyase: DA85_00275, DA85_06075.
beta-D-Fructose 6-phosphate <=> alpha-D-Glucose 6-phosphate. alpha-D-Glucose 6-phosphate <=> beta-D-Fructose 6-phosphate (R02740, EC 5.3.1.9). Catalysed by glucose-6-phosphate isomerase: DA85_01405.
2-Deoxy-D-ribose 5-phosphate <=> Deoxyribose. 2-Deoxy-D-ribose 5-phosphate + ADP <=> Deoxyribose + ATP (R02750, EC 2.7.1.15). Catalysed by ribokinase: DA85_10535.
3-Oxoacyl-[acyl-carrier protein] <=> (3R)-3-Hydroxyacyl-[acyl-carrier protein]. (3R)-3-Hydroxyacyl-[acyl-carrier protein] + NADP+ <=> 3-Oxoacyl-[acyl-carrier protein] + NADPH + H+ (R02767, EC 1.1.1.100). Catalysed by 3-oxoacyl-[acyl-carrier protein] reductase: DA85_02185, DA85_09815, DA85_10675, DA85_12375, fabG.
(3R)-3-Hydroxyacyl-[acyl-carrier protein] <=> trans-2,3-Dehydroacyl-[acyl-carrier protein]. (3R)-3-Hydroxyacyl-[acyl-carrier protein] <=> trans-2,3-Dehydroacyl-[acyl-carrier protein] + H2O (R10208, EC 4.2.1.59). Catalysed by 3-hydroxyacyl-[acyl-carrier protein] dehydratase / trans-2-decenoyl-[acyl-carrier protein] isomerase: DA85_10445; 3-hydroxyacyl-[acyl-carrier-protein] dehydratase: DA85_05510.
UDP-N-acetylmuramoyl-L-alanine <=> UDP-N-acetylmuramoyl-L-alanyl-D-glutamate. ATP + UDP-N-acetylmuramoyl-L-alanine + D-Glutamate <=> ADP + Orthophosphate + UDP-N-acetylmuramoyl-L-alanyl-D-glutamate (R02783, EC 6.3.2.9). Catalysed by UDP-N-acetylmuramoylalanine--D-glutamate ligase: murD (DA85_06865).
UDP-N-acetylmuramoyl-L-alanyl-gamma-D-glutamyl-L-lysine <=> UDPMurNAc(oyl-L-Ala-D-gamma-Glu-L-Lys-D-Ala-D-Ala). ATP + UDP-N-acetylmuramoyl-L-alanyl-gamma-D-glutamyl-L-lysine + D-Alanyl-D-alanine <=> ADP + Orthophosphate + UDPMurNAc(oyl-L-Ala-D-gamma-Glu-L-Lys-D-Ala-D-Ala) (R04573, EC 6.3.2.10). Catalysed by UDP-N-acetylmuramoyl-tripeptide--D-alanyl-D-alanine ligase: DA85_06875.
UDPMurNAc(oyl-L-Ala-D-gamma-Glu-L-Lys-D-Ala-D-Ala) <=> MurAc(oyl-L-Ala-D-gamma-Glu-L-Lys-D-Ala-D-Ala)-diphospho-undecaprenol. UDPMurNAc(oyl-L-Ala-D-gamma-Glu-L-Lys-D-Ala-D-Ala) + di-trans,poly-cis-Undecaprenyl phosphate <=> UMP + MurAc(oyl-L-Ala-D-gamma-Glu-L-Lys-D-Ala-D-Ala)-diphospho-undecaprenol (R05629, EC 2.7.8.13). Catalysed by phospho-N-acetylmuramoyl-pentapeptide-transferase: mraY.
MurAc(oyl-L-Ala-D-gamma-Glu-L-Lys-D-Ala-D-Ala)-diphospho-undecaprenol <=> Undecaprenyl-diphospho-N-acetylmuramoyl-(N-acetylglucosamine)-L-alanyl-gamma-D-glutamyl-L-lysyl-D-alanyl-D-alanine. MurAc(oyl-L-Ala-D-gamma-Glu-L-Lys-D-Ala-D-Ala)-diphospho-undecaprenol + UDP-N-acetyl-alpha-D-glucosamine <=> Undecaprenyl-diphospho-N-acetylmuramoyl-(N-acetylglucosamine)-L-alanyl-gamma-D-glutamyl-L-lysyl-D-alanyl-D-alanine + UDP (R05662, EC 2.4.1.227). Catalysed by UDP-N-acetylglucosamine--N-acetylmuramyl-(pentapeptide) pyrophosphoryl-undecaprenol N-acetylglucosamine transferase: DA85_06855.
XTP <=> Xanthosine 5'-phosphate. XTP + H2O <=> Xanthosine 5'-phosphate + Diphosphate (R02720, EC 3.6.1.66). Catalysed by XTP/dITP diphosphohydrolase: DA85_00850.
Pantetheine <=> Pantetheine 4'-phosphate. ATP + Pantetheine <=> ADP + Pantetheine 4'-phosphate (R02971, EC 2.7.1.33). Catalysed by type I pantothenate kinase: DA85_10040.
UDP-N-acetylmuramoyl-L-alanine <=> UDP-N-acetylmuramate. ATP + UDP-N-acetylmuramate + L-Alanine <=> ADP + Orthophosphate + UDP-N-acetylmuramoyl-L-alanine (R03193, EC 6.3.2.8). Catalysed by UDP-N-acetylmuramate--alanine ligase: murC (DA85_06850).
4-Trimethylammoniobutanal <=> 4-Trimethylammoniobutanoate. 4-Trimethylammoniobutanal + NAD+ + H2O <=> 4-Trimethylammoniobutanoate + NADH + H+ (R03283, EC 1.2.1.3). Catalysed by aldehyde dehydrogenase (NAD+): DA85_13700, DA85_15350.
2-Carboxy-2,5-dihydro-5-oxofuran-2-acetate <=> 3-Carboxy-cis,cis-muconate (R03307, EC 5.5.1.2). Catalysed by 3-carboxy-cis,cis-muconate cycloisomerase: DA85_13585.
3-Carboxy-cis,cis-muconate <=> 3,4-Dihydroxybenzoate. 3,4-Dihydroxybenzoate + Oxygen <=> 3-Carboxy-cis,cis-muconate (R01631, EC 1.13.11.3). Catalysed by protocatechuate 3,4-dioxygenase, alpha subunit: DA85_13580.
2-Carboxy-2,5-dihydro-5-oxofuran-2-acetate <=> 2-Oxo-2,3-dihydrofuran-5-acetate. 2-Carboxy-2,5-dihydro-5-oxofuran-2-acetate <=> 2-Oxo-2,3-dihydrofuran-5-acetate + CO2 (R03470, EC 4.1.1.44). Catalysed by 4-carboxymuconolactone decarboxylase: DA85_13575.
2',3'-Cyclic AMP <=> 3'-AMP. 2',3'-Cyclic AMP + H2O <=> 3'-AMP (R03537, EC 3.1.4.16). Catalysed by 2',3'-cyclic-nucleotide 2'-phosphodiesterase: DA85_08290.
3'-AMP <=> Adenosine. 3'-AMP + H2O <=> Adenosine + Orthophosphate (R01562, EC 3.1.3.6). Catalysed by 5'/3'-nucleotidase: DA85_04215.
2',3'-Cyclic UMP <=> 3'-UMP. 2',3'-Cyclic UMP + H2O <=> 3'-UMP (R03538, EC 3.1.4.16). Catalysed by 2',3'-cyclic-nucleotide 2'-phosphodiesterase: DA85_08290.
3'-UMP <=> Uridine. 3'-UMP + H2O <=> Uridine + Orthophosphate (R01877, EC 3.1.3.6). Catalysed by 5'/3'-nucleotidase: DA85_04215.
Carbamate <=> Carbamoyl phosphate. ATP + Carbamate <=> ADP + Carbamoyl phosphate (R01395, EC 6.3.5.5). Catalysed by carbamoyl-phosphate synthase large subunit: DA85_07130; carbamoyl-phosphate synthase small subunit: DA85_07110.
L-Selenocysteine <=> L-Alanine + Hydrogen selenide. L-Selenocysteine + Reduced acceptor <=> Hydrogen selenide + L-Alanine + Acceptor (R03599, EC 4.4.1.16). Catalysed by cysteine desulfurase / selenocysteine lyase: DA85_04445.
2-Dehydro-3-deoxy-L-fuconate <=> L-Fuconate. L-Fuconate <=> 2-Dehydro-3-deoxy-L-fuconate + H2O (R03688, EC 4.2.1.68). Catalysed by L-fuconate dehydratase: DA85_01185.
Phylloquinone <=> Phylloquinol. Phylloquinone + NADH + H+ <=> Phylloquinol + NAD+ (R03816, EC 1.6.5.2). Catalysed by NAD(P)H dehydrogenase (quinone): DA85_05005.
Glutaminyl-tRNA <=> L-Glutamyl-tRNA(Gln). Glutaminyl-tRNA + L-Glutamate + Orthophosphate + ADP <=> L-Glutamyl-tRNA(Gln) + L-Glutamine + ATP + H2O (R03905, EC 6.3.5.7). Catalysed by aspartyl-tRNA(Asn)/glutamyl-tRNA(Gln) amidotransferase subunit A: DA85_02720, gatA (DA85_13335), DA85_15315; aspartyl-tRNA(Asn)/glutamyl-tRNA(Gln) amidotransferase subunit B: gatB (DA85_04300); aspartyl-tRNA(Asn)/glutamyl-tRNA(Gln) amidotransferase subunit C: DA85_13340.
2',3'-Cyclic CMP <=> 3'-CMP. 2',3'-Cyclic CMP + H2O <=> 3'-CMP (R03929, EC 3.1.4.16). Catalysed by 2',3'-cyclic-nucleotide 2'-phosphodiesterase: DA85_08290.
3'-CMP <=> Cytidine. 3'-CMP + H2O <=> Cytidine + Orthophosphate (R02370, EC 3.1.3.6). Catalysed by 5'/3'-nucleotidase: DA85_04215.
3-Hydroxyisovaleryl-CoA <=> 3-Methylcrotonyl-CoA. 3-Hydroxyisovaleryl-CoA <=> 3-Methylcrotonyl-CoA + H2O (R04137, EC 4.2.1.17). Catalysed by enoyl-CoA hydratase: DA85_10500, DA85_11565, DA85_15695; 3-hydroxyacyl-CoA dehydrogenase / enoyl-CoA hydratase / 3-hydroxybutyryl-CoA epimerase: DA85_14265.
(2S,3S)-3-Hydroxy-2-methylbutanoyl-CoA <=> 2-Methylacetoacetyl-CoA. (2S,3S)-3-Hydroxy-2-methylbutanoyl-CoA + NAD+ <=> 2-Methylacetoacetyl-CoA + NADH + H+ (R04203, EC 1.1.1.35). Catalysed by 3-hydroxyacyl-CoA dehydrogenase / enoyl-CoA hydratase / 3-hydroxybutyryl-CoA epimerase: DA85_14265.
(2S,3S)-3-Hydroxy-2-methylbutanoyl-CoA <=> 2-Methylbut-2-enoyl-CoA. (2S,3S)-3-Hydroxy-2-methylbutanoyl-CoA <=> 2-Methylbut-2-enoyl-CoA + H2O (R04204, EC 4.2.1.17). Catalysed by enoyl-CoA hydratase: DA85_10500, DA85_11565, DA85_15695; 3-hydroxyacyl-CoA dehydrogenase / enoyl-CoA hydratase / 3-hydroxybutyryl-CoA epimerase: DA85_14265.
2-Methylbut-2-enoyl-CoA <=> (S)-2-Methylbutanoyl-CoA. (S)-2-Methylbutanoyl-CoA + Acceptor <=> 2-Methylbut-2-enoyl-CoA + Reduced acceptor (R03172, EC 1.3.8.1, 1.3.8.7). Catalysed by butyryl-CoA dehydrogenase: DA85_12635; acyl-CoA dehydrogenase: DA85_14295.
trans-3-Hydroxy-L-proline <=> 1-Pyrroline-2-carboxylate. trans-3-Hydroxy-L-proline <=> 1-Pyrroline-2-carboxylate + H2O (R04374, EC 4.2.1.77). Catalysed by trans-L-3-hydroxyproline dehydratase: DA85_01640.
Phenylpropanoate <=> cis-3-(Carboxy-ethyl)-3,5-cyclo-hexadiene-1,2-diol. Phenylpropanoate + Oxygen + NADH + H+ <=> cis-3-(Carboxy-ethyl)-3,5-cyclo-hexadiene-1,2-diol + NAD+ (R06782, EC 1.14.12.19). Catalysed by 3-phenylpropionate/trans-cinnamate dioxygenase ferredoxin reductase component: DA85_13955.
5-Hydroxyindoleacetaldehyde <=> 5-Hydroxyindoleacetate. 5-Hydroxyindoleacetaldehyde + NAD+ + H2O <=> 5-Hydroxyindoleacetate + H+ + NADH (R04903, EC 1.2.1.3). Catalysed by aldehyde dehydrogenase (NAD+): DA85_13700, DA85_15350.
L-Selenocystathionine <=> Selenohomocysteine. L-Selenocystathionine + H2O <=> Selenohomocysteine + Ammonia + Pyruvate (R04941, EC 4.4.1.13). Catalysed by cysteine-S-conjugate beta-lyase: DA85_03525.
Selenohomocysteine <=> L-Selenomethionine. Selenohomocysteine + 5-Methyltetrahydropteroyltri-L-glutamate <=> L-Selenomethionine + Tetrahydropteroyltri-L-glutamate (R09365, EC 2.1.1.13). Catalysed by 5-methyltetrahydrofolate--homocysteine methyltransferase: DA85_00915.
L-Selenomethionine <=> Methaneselenol. L-Selenomethionine + H2O <=> Methaneselenol + Ammonia + 2-Oxobutanoate (R04770, EC 4.4.1.11). Catalysed by methionine-gamma-lyase: DA85_09435.
L-Selenomethionine <=> Selenomethionyl-tRNA(Met). ATP + L-Selenomethionine + tRNA(Met) <=> AMP + Diphosphate + Selenomethionyl-tRNA(Met) (R04773, EC 6.1.1.10). Catalysed by methionyl-tRNA synthetase: DA85_04750.
2',3'-Cyclic GMP <=> Guanosine 3'-phosphate. 2',3'-Cyclic GMP + H2O <=> Guanosine 3'-phosphate (R05135, EC 3.1.4.16). Catalysed by 2',3'-cyclic-nucleotide 2'-phosphodiesterase: DA85_08290.
Guanosine 3'-phosphate <=> Guanosine. Guanosine 3'-phosphate + H2O <=> Guanosine + Orthophosphate (R02148, EC 3.1.3.6). Catalysed by 5'/3'-nucleotidase: DA85_04215.
trans-3-Chloroacrylic acid <=> trans-3-Chloroallyl aldehyde. trans-3-Chloroallyl aldehyde + H2O <=> trans-3-Chloroacrylic acid + 2 H+ (R05237, EC 1.2.1.3). Catalysed by aldehyde dehydrogenase (NAD+): DA85_13700, DA85_15350.
trans-3-Chloroallyl aldehyde <=> trans-3-Chloro-2-propene-1-ol. trans-3-Chloro-2-propene-1-ol + NAD+ <=> trans-3-Chloroallyl aldehyde + NADH + H+ (R05233, EC 1.1.1.1). Catalysed by alcohol dehydrogenase: DA85_04050, DA85_13980; S-(hydroxymethyl)glutathione dehydrogenase / alcohol dehydrogenase: DA85_00635; alcohol dehydrogenase, propanol-preferring: DA85_00985, DA85_05065.
cis-3-Chloroacrylic acid <=> cis-3-Chloroallyl aldehyde. cis-3-Chloroallyl aldehyde + H2O <=> cis-3-Chloroacrylic acid + 2 H+ (R05238, EC 1.2.1.3). Catalysed by aldehyde dehydrogenase (NAD+): DA85_13700, DA85_15350.
cis-3-Chloroallyl aldehyde <=> cis-3-Chloro-2-propene-1-ol. cis-3-Chloro-2-propene-1-ol + NAD+ <=> cis-3-Chloroallyl aldehyde + NADH + H+ (R05234, EC 1.1.1.1). Catalysed by alcohol dehydrogenase: DA85_04050, DA85_13980; S-(hydroxymethyl)glutathione dehydrogenase / alcohol dehydrogenase: DA85_00635; alcohol dehydrogenase, propanol-preferring: DA85_00985, DA85_05065.
Chloroacetic acid <=> Chloroacetaldehyde. Chloroacetaldehyde + NAD+ + H2O <=> Chloroacetic acid + NADH + H+ (R05286, EC 1.2.1.3). Catalysed by aldehyde dehydrogenase (NAD+): DA85_13700, DA85_15350.
Chloroacetic acid <=> Glycolate. Chloroacetic acid + H2O <=> Glycolate + Hydrochloric acid (R05287, EC 3.8.1.2). Catalysed by 2-haloacid dehalogenase: DA85_02350, DA85_02680.
Adipyl-CoA <=> 5-Carboxy-2-pentenoyl-CoA. Adipyl-CoA + FAD <=> 5-Carboxy-2-pentenoyl-CoA + FADH2 (R06943, EC 1.3.99.-). Catalysed by acyl-CoA dehydrogenase: DA85_11555, DA85_15700.
4-Chlorocatechol <=> 5-Chloro-2-hydroxymuconic semialdehyde. 4-Chlorocatechol + Oxygen <=> 5-Chloro-2-hydroxymuconic semialdehyde (R05406, EC 1.13.11.2). Catalysed by catechol 2,3-dioxygenase: DA85_04030.
Cobalt-precorrin 3 <=> Cobalt-precorrin 4. Cobalt-precorrin 3 + S-Adenosyl-L-methionine <=> Cobalt-precorrin 4 + S-Adenosyl-L-homocysteine (R05809, EC 2.1.1.131). Catalysed by precorrin-3B C17-methyltransferase / cobalt-factor III methyltransferase: DA85_06245; cobalt-precorrin 5A hydrolase / cobalt-factor III methyltransferase / precorrin-3B C17-methyltransferase: DA85_06185.
L-Allothreonine <=> Glycine. L-Allothreonine <=> Glycine + Acetaldehyde (R06171, EC 4.1.2.48). Catalysed by threonine aldolase: DA85_10765.
1D-chiro-Inositol <=> 1-Keto-D-chiro-inositol. 1D-chiro-Inositol + NAD+ <=> 1-Keto-D-chiro-inositol + NADH + H+ (R09951, EC 1.1.1.369). Catalysed by myo-inositol 2-dehydrogenase / D-chiro-inositol 1-dehydrogenase: DA85_13875.
2-Dehydro-3-deoxy-L-fuconate <=> 2,4-Diketo-3-deoxy-L-fuconate. 2-Dehydro-3-deoxy-L-fuconate + NAD+ <=> 2,4-Diketo-3-deoxy-L-fuconate + NADH + H+ (R10690, EC 1.1.1.434). Catalysed by 2-dehydro-3-deoxy-L-fuconate 4-dehydrogenase: DA85_01175.
(S)-2-Aminobutanoate <=> 2-Oxobutanoate. (S)-2-Aminobutanoate + 2-Oxoglutarate <=> 2-Oxobutanoate + L-Glutamate (R10991, EC 2.6.1.42). Catalysed by branched-chain amino acid aminotransferase: DA85_13680.
(S)-2-Aminobutanoate <=> gamma-L-Glutamyl-L-2-aminobutyrate. ATP + L-Glutamate + (S)-2-Aminobutanoate <=> ADP + Orthophosphate + gamma-L-Glutamyl-L-2-aminobutyrate (R10993, EC 6.3.2.2). Catalysed by glutamate---cysteine ligase: DA85_14105.
gamma-L-Glutamyl-L-2-aminobutyrate <=> Ophthalmate. ATP + gamma-L-Glutamyl-L-2-aminobutyrate + Glycine <=> ADP + Orthophosphate + Ophthalmate (R10994, EC 6.3.2.3). Catalysed by glutathione synthase: DA85_10255.
H. pylori KDO2-lipid IVA <=> Stearoyl-KDO2-lipid IVA. Octadecanoyl-[acyl-carrier protein] + H. pylori KDO2-lipid IVA <=> Stearoyl-KDO2-lipid IVA + Acyl-carrier protein (R12193, EC 2.3.1.-). Catalysed by Kdo2-lipid IVA lauroyltransferase/acyltransferase: DA85_04045.
Acyl-[acyl-carrier protein] <=> Acyl phosphate. Acyl-[acyl-carrier protein] + Orthophosphate <=> Acyl phosphate + Acyl-carrier protein (R12240, EC 2.3.1.274). Catalysed by phosphate acyltransferase: DA85_03680.
Acyl-[acyl-carrier protein] + Malonyl-[acyl-carrier protein] <=> 3-Oxoacyl-[acyl-carrier protein] + CO2 + Acyl-carrier protein (R02768, EC 2.3.1.179, 2.3.1.41). Catalysed by 3-oxoacyl-[acyl-carrier-protein] synthase I: DA85_10440; 3-oxoacyl-[acyl-carrier-protein] synthase II: DA85_02195, DA85_04055, DA85_04060.

Other genes on the map
DA85_01765: peptidase S41 [K00404; EC 7.1.1.9]
DA85_01760: peptidase S41 [K00405]
DA85_01750: cytochrome Cbb3 [K00406]
DA85_01755: nitrogen fixation protein FixQ [K00407]
DA85_07410: ubiquinol-cytochrome C reductase [K00411; EC 7.1.1.8]
DA85_07405: cytochrome B [K00412]
DA85_07400: ribosomal protein P2 [K00413]
DA85_12930: membrane protein [K00424; EC 7.1.1.7]
DA85_01840: ATP synthase F0F1 subunit A [K02108]
DA85_01850: ATP synthase F0F1 subunit B' [K02109]
DA85_01855: ATP F0F1 synthase subunit B [K02109]
DA85_01845: ATP F0F1 synthase subunit C [K02110]
DA85_08635: ATP F0F1 synthase subunit alpha [K02111; EC 7.1.2.2, 7.2.2.1]
DA85_08625: ATP synthase F0F1 subunit beta [K02112; EC 7.1.2.2, 7.2.2.1]
DA85_08640: ATP synthase F0F1 subunit delta [K02113]
DA85_08620: ATP synthase F0F1 subunit epsilon [K02114]
DA85_08630: ATP synthase F0F1 subunit gamma [K02115]
DA85_02245: cytochrome C oxidase assembly protein [K02258]
DA85_02230: cytochrome C oxidase subunit I [K02274; EC 7.1.1.9]
DA85_02225: cytochrome B561 [K02275; EC 7.1.1.9]
DA85_02250: cytochrome B562 [K02276; EC 7.1.1.9]
DA85_00220: cytochrome o ubiquinol oxidase subunit III [K02299]
DA85_00225: cytochrome C oxidase subunit IV [K02300]
DA85_06420: ribose ABC transporter [K02431; EC 5.1.3.29]
DA85_06885: cell division protein [K03587; EC 3.4.16.4]
DA85_08520: peptidoglycan transglycosylase [K03814; EC 2.4.99.28]
DA85_12785: NADH dehydrogenase [K03885; EC 1.6.5.9]
DA85_00580: penicillin-binding protein [K05366; EC 2.4.99.28, 3.4.16.4]
DA85_02765: penicillin-binding protein [K05366; EC 2.4.99.28, 3.4.16.4]
DA85_04370: penicillin-binding protein [K05366; EC 2.4.99.28, 3.4.16.4]
DA85_04730: D-alanyl-D-alanine carboxypeptidase [K07258; EC 3.4.16.4]
DA85_00195: cysteine desulfurase [K08738]
DA85_11330: cytochrome C [K08738]
DA85_11895: hypothetical protein [K24843]

Modules complete in this genome
Valine/isoleucine biosynthesis, pyruvate => valine / 2-oxobutanoate => isoleucine (M00019)
Serine biosynthesis, glycerate-3P => serine (M00020)
Cysteine biosynthesis, serine => cysteine (M00021)
Shikimate pathway, phosphoenolpyruvate + erythrose-4P => chorismate (M00022)
Tryptophan biosynthesis, chorismate => tryptophan (M00023)
Tetrahydrofolate biosynthesis, GTP => THF (M00126)
Histidine biosynthesis, PRPP => histidine (M00026)
Ornithine biosynthesis, glutamate => ornithine (M00028)
Pyrimidine degradation, uracil => beta-alanine, thymine => 3-aminoisobutanoate (M00046)
De novo purine biosynthesis, PRPP + glutamine => IMP (M00048)
Adenine ribonucleotide biosynthesis, IMP => ADP,ATP (M00049)
Guanine ribonucleotide biosynthesis, IMP => GDP,GTP (M00050)
Pyrimidine ribonucleotide biosynthesis, UMP => UDP/UTP,CDP/CTP (M00052)
Cytochrome c oxidase, cbb3-type (M00156)
Polyamine biosynthesis, arginine => ornithine => putrescine (M00134)
Deoxyribonucleotide biosynthesis, ADP/GDP/CDP/UDP => dATP/dGTP/dCTP/dUTP (M00053)
Leucine degradation, leucine => acetoacetate + acetyl-CoA (M00036)
beta-Oxidation, acyl-CoA synthesis (M00086)
Glucuronate degradation, glucuronate => pyruvate + glyceraldehyde-3P (M00061)
Cytochrome bd ubiquinol oxidase (M00153)
Histidine degradation, histidine => N-formiminoglutamate => glutamate (M00045)
NADH:quinone oxidoreductase, prokaryotes (M00144)
Succinate dehydrogenase, prokaryotes (M00149)
Citrate cycle, first carbon oxidation, oxaloacetate => 2-oxoglutarate (M00010)
Citrate cycle, second carbon oxidation, 2-oxoglutarate => oxaloacetate (M00011)
Glyoxylate cycle (M00012)
Glycolysis, core module involving three-carbon compounds (M00002)
Gluconeogenesis, oxaloacetate => fructose-6P (M00003)
Pentose phosphate pathway (Pentose phosphate cycle) (M00004)
PRPP biosynthesis, ribose-5P => PRPP (M00005)
Pentose phosphate pathway, oxidative phase, glucose-6P => ribulose-5P (M00006)
Glutathione biosynthesis, glutamate => glutathione (M00118)
Pentose phosphate pathway, non-oxidative phase, fructose-6P => ribose-5P (M00007)
Citrate cycle (TCA cycle, Krebs cycle) (M00009)
Proline biosynthesis, glutamate => proline (M00015)
Lysine biosynthesis, succinyl-DAP pathway, aspartate => lysine (M00016)
Threonine biosynthesis, aspartate => homoserine => threonine (M00018)
Coenzyme A biosynthesis, pantothenate => CoA (M00120)
Biotin biosynthesis, pimeloyl-ACP/CoA => biotin (M00123)
Propanoyl-CoA metabolism, propanoyl-CoA => succinyl-CoA (M00741)
Assimilatory sulfate reduction, sulfate => H2S (M00176)
Denitrification, nitrate => nitrogen (M00529)
Cytochrome bc1 complex respiratory unit (M00151)
Cytochrome c oxidase, prokaryotes (M00155)
UDP-Glc biosynthesis, Glc => UDP-Glc (M00549)
Betaine biosynthesis, choline => betaine (M00555)
Glycine cleavage system (M00621)
Cytochrome o ubiquinol oxidase (M00417)
Isoleucine biosynthesis, threonine => 2-oxobutanoate => isoleucine (M00570)
F-type ATPase, prokaryotes and chloroplasts (M00157)
Leucine biosynthesis, 2-oxoisovalerate => 2-oxoisocaproate (M00432)
Fatty acid biosynthesis, initiation (M00082)
Fatty acid biosynthesis, elongation (M00083)
Pyruvate oxidation, pyruvate => acetyl-CoA (M00307)
Phosphatidylcholine (PC) biosynthesis, PE => PC (M00091)
Phosphatidylethanolamine (PE) biosynthesis, PA => PS => PE (M00093)
CAM (Crassulacean acid metabolism), light (M00169)
Arginine biosynthesis, ornithine => arginine (M00844)
Lipoic acid biosynthesis, plants and bacteria, octanoyl-ACP => dihydrolipoyl-E2/H (M00881)
Molybdenum cofactor biosynthesis, GTP => molybdenum cofactor (M00880)
Pyrimidine deoxyribonucleotide biosynthesis, UDP => dTTP (M00938)
Proline degradation, proline => glutamate (M00970)
Guanine ribonucleotide degradation, GMP => Urate (M00959)
UDP-GlcNAc biosynthesis, prokaryotes, Fru-6P => UDP-GlcNAc (M00909)
Adenine ribonucleotide degradation, AMP => Urate (M00958)
UDP-MurNAc biosynthesis, Fru-6P => UDP-MurNAc (M00995)
GDP-L-Fuc biosynthesis, GDP-Man => GDP-L-Fuc (M01016)
PreQ1 biosynthesis, GTP => 7-Aminomethyl-7-deazaguanine (M00988)
UDP-Xyl/L-Ara biosynthesis, UDP-Glc => UDP-Xyl => UDP-L-Ala (M00997)
GDP-D-Rha4NFormyl biosynthesis, GDP-Man => GDP-D-Rha4N => GDP-D-Rha4NFormyl (M01034)
GDP-D-Rha4N biosynthesis, Fru-6P => GDP-D-Rha4N (M01006)
GDP-Man biosynthesis, Fru-6P => GDP-Man (M01000)

Related pathways
Glycolysis / Gluconeogenesis; Citrate cycle (TCA cycle); Pentose phosphate pathway; Pentose and glucuronate interconversions; Fructose and mannose metabolism; Galactose metabolism; Ascorbate and aldarate metabolism; Fatty acid biosynthesis; Fatty acid degradation; Secondary bile acid biosynthesis; Ubiquinone and other terpenoid-quinone biosynthesis; Oxidative phosphorylation; Arginine biosynthesis; Purine metabolism; Pyrimidine metabolism; Alanine, aspartate and glutamate metabolism; Glycine, serine and threonine metabolism; Monobactam biosynthesis; Cysteine and methionine metabolism; Valine, leucine and isoleucine degradation; Valine, leucine and isoleucine biosynthesis; Lysine biosynthesis; Lysine degradation; Arginine and proline metabolism; Carbapenem biosynthesis; Histidine metabolism; Tyrosine metabolism; Phenylalanine metabolism; Chlorocyclohexane and chlorobenzene degradation; Benzoate degradation; Tryptophan metabolism; Phenylalanine, tyrosine and tryptophan biosynthesis; Novobiocin biosynthesis; beta-Alanine metabolism; Taurine and hypotaurine metabolism; Phosphonate and phosphinate metabolism; Selenocompound metabolism; Cyanoamino acid metabolism; D-Amino acid metabolism; Glutathione metabolism; Starch and sucrose metabolism; Amino sugar and nucleotide sugar metabolism; Streptomycin biosynthesis; Polyketide sugar unit biosynthesis; Lipopolysaccharide biosynthesis; O-Antigen nucleotide sugar biosynthesis; O-Antigen repeat unit biosynthesis; Exopolysaccharide biosynthesis; Peptidoglycan biosynthesis; Teichoic acid biosynthesis; Glycerolipid metabolism; Inositol phosphate metabolism; Glycerophospholipid metabolism; Pyruvate metabolism; Xylene degradation; Chloroalkane and chloroalkene degradation; Naphthalene degradation; Aminobenzoate degradation; Glyoxylate and dicarboxylate metabolism; Nitrotoluene degradation; Propanoate metabolism; Styrene degradation; Butanoate metabolism; C5-Branched dibasic acid metabolism; One carbon pool by folate; Methane metabolism; Carbon fixation by Calvin cycle; Other carbon fixation pathways; Thiamine metabolism; Riboflavin metabolism; Vitamin B6 metabolism; Nicotinate and nicotinamide metabolism; Pantothenate and CoA biosynthesis; Biotin metabolism; Lipoic acid metabolism; Folate biosynthesis; Porphyrin metabolism; Terpenoid backbone biosynthesis; Carotenoid biosynthesis; Pinene, camphor and geraniol degradation; Nitrogen metabolism; Sulfur metabolism; Caprolactam degradation; Biosynthesis of various plant secondary metabolites; Biosynthesis of unsaturated fatty acids; Biosynthesis of siderophore group nonribosomal peptides
